# Cardiolipin Biosynthesis CL(8:0/11:0/21:0/a-25:0) (SMP0304676)

Organism: Mus musculus
Category: Metabolite Pathway / Metabolic

## Description
Cardiolipin (CL) is an important component of the inner mitochondrial membrane where it constitutes about 20% of the total lipid composition. It is essential for the optimal function of numerous enzymes that are involved in mitochondrial energy metabolism (Wikipedia). Cardiolipin biosynthesis occurs mainly in the mitochondria, but there also exists an alternative synthesis route for CDP-diacylglycerol that takes place in the endoplasmic reticulum. This second route may supplement this pathway. All membrane-localized enzymes are coloured dark green in the image. First, dihydroxyacetone phosphate (or glycerone phosphate) from glycolysis is used by the cytosolic enzyme glycerol-3-phosphate dehydrogenase [NAD(+)] to synthesize sn-glycerol 3-phosphate. Second, the mitochondrial outer membrane enzyme glycerol-3-phosphate acyltransferase esterifies an acyl-group to the sn-1 position of sn-glycerol 3-phosphate to form 1-acyl-sn-glycerol 3-phosphate (lysophosphatidic acid or LPA). Third, the enzyme 1-acyl-sn-glycerol-3-phosphate acyltransferase converts LPA into phosphatidic acid (PA or 1,2-diacyl-sn-glycerol 3-phosphate) by esterifying an acyl-group to the sn-2 position of the glycerol backbone. PA is then transferred to the inner mitochondrial membrane to continue cardiolipin synthesis. Fourth, magnesium-dependent phosphatidate cytidylyltransferase catalyzes the conversion of PA into CDP-diacylglycerol. Fifth, CDP-diacylglycerol--glycerol-3-phosphate 3-phosphatidyltransferase synthesizes phosphatidylglycerophosphate (PGP). Sixth, phosphatidylglycerophosphatase and protein-tyrosine phosphatase dephosphorylates PGP to form phosphatidylglycerol (PG). Last, cardiolipin synthase catalyzes the synthesis of cardiolipin by transferring a phosphatidyl group from a second CDP-diacylglycerol to PG. It requires a divalent metal cation cofactor.

## References
PMID 3027100, PMID 3755721, PMID 3015943, PMID 1721057, PMID 16682971, PMID 16141072